Nicotinate and nicotinamide metabolism in Chlamydia psittaci 08DC60
Subsystem of Path2Models BMID000000142238, a genome-scale metabolic model of Chlamydia psittaci 08DC60. It holds 2 reactions and 1 gene.
The model assigns no subsystems; reactions are grouped by the KEGG pathway of their KEGG reaction, so a group may be only a fragment of its pathway. Arrows are two-way because the pipeline did not curate directions.

- nicotinate beta-D-ribonucleotide + H2O <=> beta-D-ribosylnicotinate + phosphate in the intracellular. Nicotinate D-ribonucleotide phosphohydrolase (EC 3.1.3.5), encoded by CPS0D_0570.
- H2O + beta-nicotinamide D-ribonucleotide <=> beta-nicotinamide D-riboside + phosphate in the intracellular. Nicotinamide ribonucleotide phosphohydrolase (EC 3.1.3.5), encoded by CPS0D_0570.